Pathway: Ribosome biogenesis in eukaryotes - Bifidobacterium catenulatum subsp. puerorum PV20-2
KEGG pathway bka03008
Organism: Bifidobacterium catenulatum subsp. puerorum PV20-2 (Prokaryotes > Bacteria > Actinomycetota > Bifidobacterium)
Projected from a reference pathway through KEGG orthologs, so not all of it need apply to this organism.
Only part of this genome's gene assignments is listed here.
Class: Genetic Information Processing > Translation

Genes
  AH68_02505: oligoribonuclease [K13288; EC 3.1.-.-]
